One subsystem of SRR22360821_bin.11 (ParkinsonLab/Chicken_microbiome), a genome-scale metabolic model of an organism or community that the file does not name: 3 reactions and 2 genes.

- L-Glutamine + D-fructose-6-phosphate <=> L-Glutamate + D-Glucosamine phosphate in the cytosol. L-glutamine:D-fructose-6-phosphate isomerase (deaminating) (EC 2.6.1.16, 5.3.1.19), encoded by k141_88195_2179_413.
- L-Glutamine + 6-O-phosphonato-beta-D-fructofuranose <=> L-Glutamate + D-Glucosamine phosphate in the cytosol. L-glutamine:D-fructose-6-phosphate isomerase (deaminating) (EC 2.6.1.16, 5.3.1.19), encoded by k141_88195_2179_413.
- D-Glucosamine1-phosphate <=> D-Glucosamine phosphate in the cytosol. D-Glucosamine 1-phosphate 1,6-phosphomutase (EC 5.4.2.10), encoded by k141_88195_3475_2261.

Genes: k141_88195_2179_413, k141_88195_3475_2261

Subsystem: CMP-legionaminate biosynthesis I